Glycine, serine, alanine, and threonine metabolism in Campylobacter jejuni subsp jejuni LMG 9217
Subsystem of AGORA2 Campylobacter jejuni subsp jejuni LMG 9217, a genome-scale metabolic model of Campylobacter jejuni subsp jejuni LMG 9217, version 2.01. It holds 15 reactions and 18 genes.

reaction | equation | compartment | EC | gene rule | PMID
ALSAR: O3-Acetyl-L-serine acetate-lyase (adding 3,4-dihydroxypyridin-1-yl) | 3,4-Dihydroxypyridine + O-Acetyl-L-serine <-> 3-(3,4-Dihydroxypyridin-1-yl)-L-alanine + Acetate + 2 proton | cytosol | - | WP_002867655.1 | -
ASPKi: aspartate kinase, irreversible | L-aspartate + ATP -> 4-Phospho-L-aspartate + ADP | cytosol | - | 889249.3.283.peg | -
ASAD: aspartate-semialdehyde dehydrogenase | L-Aspartate 4-semialdehyde + Nicotinamide adenine dinucleotide phosphate + hydrogenphosphate <-> 4-Phospho-L-aspartate + proton + Nicotinamide adenine dinucleotide phosphate - reduced | cytosol | 1.2.1.11 | 889249.3.874_2.peg | -
CHOLD: choline dehydrogenase | Choline + Nicotinamide adenine dinucleotide -> betaine aldehyde + proton + Nicotinamide adenine dinucleotide - reduced | cytosol | 1.1.1.-, 1.1.1.1 | CJE140_RS02835 or WP_002889152.1 | -
GCCb: glycine cleavage complex | S-Aminomethyldihydrolipoylprotein + 5,6,7,8-Tetrahydrofolate -> Dihydrolipolprotein + 5,10-Methylenetetrahydrofolate + Ammonium | cytosol | 2.1.2.10 | CJE140_RS08615 or WP_002887629.1 | -
GHMT2r: Glycine Hydroxymethyltransferase, Reversible | L-serine + 5,6,7,8-Tetrahydrofolate <-> Glycine + Water + 5,10-Methylenetetrahydrofolate | cytosol | 2.1.2.1 | 889249.3.1452.peg | -
HSDx: homoserine dehydrogenase (NADH) | L-homoserine + Nicotinamide adenine dinucleotide <-> L-Aspartate 4-semialdehyde + proton + Nicotinamide adenine dinucleotide - reduced | cytosol | 1.1.1.3 | 889249.3.858.peg | -
HSDy: homoserine dehydrogenase (NADPH) | L-homoserine + Nicotinamide adenine dinucleotide phosphate <-> L-Aspartate 4-semialdehyde + proton + Nicotinamide adenine dinucleotide phosphate - reduced | cytosol | 1.1.1.3 | 889249.3.858.peg | -
HSK: homoserine kinase | ATP + L-homoserine -> ADP + proton + O-phosphonato-L-homoserine(2-) | cytosol | 2.7.1.39 | 889249.3.1170_6.peg | -
THRS: Threonine Synthase | Water + O-phosphonato-L-homoserine(2-) -> hydrogenphosphate + L-threonine | cytosol | 4.2.3.1 | 889249.3.1614.peg | -
THRD_L: L-Threonine Deaminase | L-threonine -> 2-Oxobutanoate + Ammonium | cytosol | 4.3.1.19 | 889249.3.1235_1.peg | -
OCSERAL: O-carbamoyl-L-serine ammonia-lyase (decarboxylating; pyruvate-forming) | Water + proton + O-Carbamoyl-L-serine <-> Carbon dioxide + 2 Ammonium + Pyruvate | cytosol | - | WP_002889171.1 | -
PGCDr: 3-Phospho-D-glycerateNAD+ 2-oxidoreductase | 3-Phospho-D-glycerate + Nicotinamide adenine dinucleotide <-> 3-phosphonatooxypyruvate(3-) + proton + Nicotinamide adenine dinucleotide - reduced | cytosol | 1.1.1.95 | 889249.3.1517.peg or 889249.3.269.peg | -
PSERT: Phosphoserine Transaminase | 3-phosphonatooxypyruvate(3-) + L-glutamate -> 2-Oxoglutarate + O-Phospho-L-serine | cytosol | 2.6.1.52 | 889249.3.337_2.peg | -
PSP_L: Phosphoserine Phosphatase (L-Serine) | Water + O-Phospho-L-serine -> hydrogenphosphate + L-serine | cytosol | 3.1.3.3 | 889249.3.1426_4.peg or 889249.3.382_4.peg | -